AGORA2 Escherichia coli MP021017 9: Cholesterol metabolism
Organism: Escherichia coli MP021017 9
4 reactions and 3 genes.

1. Dimethylallyltranstransferase, EC 2.5.1.1
   Dimethylallyl diphosphate + Isopentenyl diphosphate => Geranyl diphosphate + Diphosphate  (cytosol)
   Genes: unknown gene and ECMP0210179_RS18105 and unknown gene and ECMP0210179_RS02360
   Rhea 22411; KEGG R01658; MetaNetX MNXR97512

2. Geranyltranstransferase, EC 2.5.1.10
   Geranyl diphosphate + Isopentenyl diphosphate => Farnesyl diphosphate + Diphosphate  (cytosol)
   Genes: unknown genes and ECMP0210179_RS18105 and ECMP0210179_RS02360) or ECMP0210179_RS02360
   Rhea 19364; KEGG R02003; MetaNetX MNXR99634

3. Farnesyltranstransferase, EC 2.5.1.29
   Farnesyl diphosphate + Isopentenyl diphosphate => 2-trans,6-trans,10-trans-geranylgeranyl diphosphate(3-) + Diphosphate  (cytosol)
   Genes: ECMP0210179_RS18105
   MetaNetX MNXR55435

4. Farnesyltranstransferase (Trans, Trans, Cis-Geranylgeranyl Diphosphate-Generating), EC 2.5.1.-
   Farnesyl diphosphate + Isopentenyl diphosphate => Diphosphate + trans,trans,cis-Geranylgeranyl diphosphate  (cytosol)
   Genes: ECMP0210179_RS01390
   MetaNetX MNXR99666

Genes: ECMP0210179_RS18105, ECMP0210179_RS02360, ECMP0210179_RS01390